Cardiolipin Biosynthesis CL(18:2(9Z,12Z)/20:3(11Z,14Z,17Z)/20:4(5Z,8Z,11Z,14Z)/18:0) (PW338149)

Organism: Mus musculus
Category: Metabolic
Propagated by homology from PW249915

Description
Cardiolipin (CL) is an important component of the inner mitochondrial membrane where it constitutes about 20% of the total lipid composition. It is essential for the optimal function of numerous enzymes that are involved in mitochondrial energy metabolism (Wikipedia). Cardiolipin biosynthesis occurs mainly in the mitochondria, but there also exists an alternative synthesis route for CDP-diacylglycerol that takes place in the endoplasmic reticulum. This second route may supplement this pathway. All membrane-localized enzymes are coloured dark green in the image. First, dihydroxyacetone phosphate (or glycerone phosphate) from glycolysis is used by the cytosolic enzyme glycerol-3-phosphate dehydrogenase [NAD(+)] to synthesize sn-glycerol 3-phosphate. Second, the mitochondrial outer membrane enzyme glycerol-3-phosphate acyltransferase esterifies an acyl-group to the sn-1 position of sn-glycerol 3-phosphate to form 1-acyl-sn-glycerol 3-phosphate (lysophosphatidic acid or LPA). Third, the enzyme 1-acyl-sn-glycerol-3-phosphate acyltransferase converts LPA into phosphatidic acid (PA or 1,2-diacyl-sn-glycerol 3-phosphate) by esterifying an acyl-group to the sn-2 position of the glycerol backbone. PA is then transferred to the inner mitochondrial membrane to continue cardiolipin synthesis. Fourth, magnesium-dependent phosphatidate cytidylyltransferase catalyzes the conversion of PA into CDP-diacylglycerol. Fifth, CDP-diacylglycerol--glycerol-3-phosphate 3-phosphatidyltransferase synthesizes phosphatidylglycerophosphate (PGP). Sixth, phosphatidylglycerophosphatase and protein-tyrosine phosphatase dephosphorylates PGP to form phosphatidylglycerol (PG). Last, cardiolipin synthase catalyzes the synthesis of cardiolipin by transferring a phosphatidyl group from a second CDP-diacylglycerol to PG. It requires a divalent metal cation cofactor.

Reactions among these elements
1. Dihydroxyacetone phosphate + NADH => Glycerol 3-phosphate + NAD; catalysed by Glycerol-3-phosphate dehydrogenase [NAD(+)], cytoplasmic (Gpd1)
2. Linoleoyl-CoA + Glycerol 3-phosphate => Coenzyme A + LysoPA(18:2(9Z,12Z)/0:0); catalysed by Glycerol-3-phosphate acyltransferase (Gpam), glycerol-3-phosphate acyltransferase

Proteins
Glycerol-3-phosphate dehydrogenase [NAD(+)], cytoplasmic (Gpd1, P13707); Glycerol-3-phosphate dehydrogenase [NAD(+)], cytoplasmic (Gpd1, Q5DTS5); 1-Acyl-sn-glycerol-3-phosphate acyltransferase epsilon (Agpat5, Q9D1E8); 1-acyl-sn-glycerol-3-phosphate acyltransferase epsilon (Agpat5, Q8CGN6); Phosphatidate cytidylyltransferase 2 (Cds2, Q99L43); Phosphatidate cytidylyltransferase 2 (Cds2, Q6NSU1); CDP-diacylglycerol--glycerol-3-phosphate 3-phosphatidyltransferase, mitochondrial (Pgs1, Q8BHF7); CDP-diacylglycerol--glycerol-3-phosphate 3-phosphatidyltransferase, mitochondrial (Pgs1, Q8R4R7); Phosphatidylglycerophosphatase and protein-tyrosine phosphatase 1 (Ptpmt1, Q66GT5); Phosphatidylglycerophosphatase and protein-tyrosine phosphatase 1 (Ptpmt1, Q9D622); Glycerol-3-phosphate acyltransferase; Cardiolipin synthase

Genes in the diagram
Gpam, Crls1

Metabolites
CDP-DG(20:4(5Z,8Z,11Z,14Z)/18:0); Coenzyme A; Cytidine monophosphate; Cytidine triphosphate; Dihydroxyacetone phosphate; Eicosatrienoyl-CoA; Glycerol 3-phosphate; Hydrogen Ion; Linoleoyl-CoA; LysoPA(18:2(9Z,12Z)/0:0); NAD; NADH; PG(16:0/16:0); Phosphate; Pyrophosphate; Water